Benzoate degradation - Acinetobacter baumannii AbH12O-A2
KEGG pathway abk00362
Organism: Acinetobacter baumannii AbH12O-A2 (Prokaryotes > Bacteria > other Gammaproteobacteria > Acinetobacter)
Genes are placed on KEGG's reference pathway by orthology. The organism may not use every step.
Class: Metabolism > Xenobiotics biodegradation and metabolism

## Catechol ortho-cleavage, catechol => 3-oxoadipate (module M00568, complete in this genome)
(1) Catechol => cis,cis-Muconate. Catechol + Oxygen <=> cis,cis-Muconate (R00817, EC 1.13.11.1). Catalysed by catechol 1,2-dioxygenase: LX00_09915.
(2) cis,cis-Muconate <=> (S)-5-Oxo-2,5-dihydrofuran-2-acetate (R06989, EC 5.5.1.1). Catalysed by muconate cycloisomerase: LX00_09905.
(3) (S)-5-Oxo-2,5-dihydrofuran-2-acetate <=> 2-Oxo-2,3-dihydrofuran-5-acetate (R06990, EC 5.3.3.4). Catalysed by muconolactone D-isomerase: LX00_09910.
(4) 2-Oxo-2,3-dihydrofuran-5-acetate => 3-Oxoadipate. 2-Oxo-2,3-dihydrofuran-5-acetate + H2O <=> 3-Oxoadipate (R02991, EC 3.1.1.24). Catalysed by 3-oxoadipate enol-lactonase: LX00_09935, LX00_10115.

## Benzene degradation, benzene => catechol (module M00548, complete in this genome)
(1) Benzene => Phenol. Benzene + Oxygen + NADH + H+ <=> Phenol + NAD+ + H2O (R10042, EC 1.14.13.244). Catalysed by phenol/toluene 2-monooxygenase (NADH) P3/A3: LX00_05875; phenol/toluene 2-monooxygenase (NADH) P1/A1: LX00_05885; phenol/toluene 2-monooxygenase (NADH) P2/A2: LX00_05880; phenol/toluene 2-monooxygenase (NADH) P4/A4: LX00_05870; phenol/toluene 2-monooxygenase (NADH) P5/A5: LX00_05865; phenol/toluene 2-monooxygenase (NADH) P0/A0: LX00_05890.
(2) Phenol => Catechol. Phenol + Oxygen + NADH + H+ <=> Catechol + NAD+ + H2O (R10043, EC 1.14.13.244). Catalysed by phenol/toluene 2-monooxygenase (NADH) P3/A3: LX00_05875; phenol/toluene 2-monooxygenase (NADH) P1/A1: LX00_05885; phenol/toluene 2-monooxygenase (NADH) P2/A2: LX00_05880; phenol/toluene 2-monooxygenase (NADH) P4/A4: LX00_05870; phenol/toluene 2-monooxygenase (NADH) P5/A5: LX00_05865; phenol/toluene 2-monooxygenase (NADH) P0/A0: LX00_05890.

## Further reactions
3-Oxoadipate => 3-Oxoadipyl-CoA. Succinyl-CoA + 3-Oxoadipate <=> Succinate + 3-Oxoadipyl-CoA (R02990, EC 2.8.3.6). Catalysed by 3-oxoadipate CoA-transferase, alpha subunit: LX00_09920, LX00_10135, LX00_06905; 3-oxoadipate CoA-transferase, beta subunit: LX00_09925, LX00_10130, LX00_06910.
3-Oxoadipyl-CoA => Succinyl-CoA + Acetyl-CoA. Succinyl-CoA + Acetyl-CoA <=> CoA + 3-Oxoadipyl-CoA (R00829, EC 2.3.1.16, 2.3.1.174). Catalysed by acetyl-CoA acyltransferase: fadA (LX00_01610); 3-oxoadipyl-CoA thiolase: LX00_06650, LX00_09930, LX00_10125.
3,4-Dihydroxybenzoate => 3-Carboxy-cis,cis-muconate. 3,4-Dihydroxybenzoate + Oxygen <=> 3-Carboxy-cis,cis-muconate (R01631, EC 1.13.11.3). Catalysed by protocatechuate 3,4-dioxygenase, alpha subunit: LX00_10095; protocatechuate 3,4-dioxygenase, beta subunit: LX00_10100.
3-Carboxy-cis,cis-muconate => 2-Carboxy-2,5-dihydro-5-oxofuran-2-acetate. 2-Carboxy-2,5-dihydro-5-oxofuran-2-acetate <=> 3-Carboxy-cis,cis-muconate (R03307, EC 5.5.1.2). Catalysed by 3-carboxy-cis,cis-muconate cycloisomerase: LX00_10120.
2-Carboxy-2,5-dihydro-5-oxofuran-2-acetate <=> 2-Oxo-2,3-dihydrofuran-5-acetate. 2-Carboxy-2,5-dihydro-5-oxofuran-2-acetate <=> 2-Oxo-2,3-dihydrofuran-5-acetate + CO2 (R03470, EC 4.1.1.44). Catalysed by 4-carboxymuconolactone decarboxylase: LX00_12605, LX00_10105, LX00_06760, LX00_09645.
4-Hydroxybenzoate <=> 3,4-Dihydroxybenzoate. 4-Hydroxybenzoate + Oxygen + NADPH + H+ <=> 3,4-Dihydroxybenzoate + NADP+ + H2O (R01298, EC 1.14.13.2). Catalysed by p-hydroxybenzoate 3-monooxygenase: LX00_06780.
3-Hydroxypimeloyl-CoA => 3-Oxopimeloyl-CoA. 3-Hydroxypimeloyl-CoA + NAD+ <=> 3-Oxopimeloyl-CoA + NADH + H+ (R05305, EC 1.1.1.35). Catalysed by 3-hydroxyacyl-CoA dehydrogenase / enoyl-CoA hydratase / 3-hydroxybutyryl-CoA epimerase: LX00_15585; 3-hydroxyacyl-CoA dehydrogenase / enoyl-CoA hydratase / 3-hydroxybutyryl-CoA epimerase / enoyl-CoA isomerase: fadB (LX00_01615).
3-Oxopimeloyl-CoA => Glutaryl-CoA. 3-Oxopimeloyl-CoA + CoA <=> Glutaryl-CoA + Acetyl-CoA (R05586, EC 2.3.1.16). Catalysed by acetyl-CoA acyltransferase: fadA.
Glutaryl-CoA => Crotonoyl-CoA. Glutaryl-CoA + Electron-transferring flavoprotein <=> Crotonoyl-CoA + Reduced electron-transferring flavoprotein + CO2 (R02488, EC 1.3.8.6). Catalysed by glutaryl-CoA dehydrogenase: LX00_03300.
Crotonoyl-CoA => (S)-3-Hydroxybutanoyl-CoA. (S)-3-Hydroxybutanoyl-CoA <=> Crotonoyl-CoA + H2O (R03026, EC 4.2.1.17). Catalysed by enoyl-CoA hydratase: LX00_06635, LX00_00700, LX00_06890; 3-hydroxyacyl-CoA dehydrogenase / enoyl-CoA hydratase / 3-hydroxybutyryl-CoA epimerase: LX00_15585; 3-hydroxyacyl-CoA dehydrogenase / enoyl-CoA hydratase / 3-hydroxybutyryl-CoA epimerase / enoyl-CoA isomerase: fadB.
(S)-3-Hydroxybutanoyl-CoA => Acetoacetyl-CoA. (S)-3-Hydroxybutanoyl-CoA + NADP+ <=> Acetoacetyl-CoA + NADPH + H+ (R01976, EC 1.1.1.157). Catalysed by 3-hydroxybutyryl-CoA dehydrogenase: LX00_06880, LX00_06645.
Acetoacetyl-CoA => Acetyl-CoA. 2 Acetyl-CoA <=> CoA + Acetoacetyl-CoA (R00238, EC 2.3.1.16, 2.3.1.9). Catalysed by acetyl-CoA C-acetyltransferase: LX00_15535, LX00_15580, LX00_08790, LX00_11170; acetyl-CoA acyltransferase: fadA.
Benzoate => (1R,6S)-1,6-Dihydroxycyclohexa-2,4-diene-1-carboxylate. Benzoate + NADH + H+ + Oxygen <=> (1R,6S)-1,6-Dihydroxycyclohexa-2,4-diene-1-carboxylate + NAD+ (R05621, EC 1.14.12.10). Catalysed by benzoate/toluate 1,2-dioxygenase subunit alpha: LX00_05850; benzoate/toluate 1,2-dioxygenase subunit beta: LX00_05845; benzoate/toluate 1,2-dioxygenase reductase component: LX00_05840.
(1R,6S)-1,6-Dihydroxycyclohexa-2,4-diene-1-carboxylate => Catechol. (1R,6S)-1,6-Dihydroxycyclohexa-2,4-diene-1-carboxylate + NAD+ <=> Catechol + NADH + CO2 + H+ (R00813, EC 1.3.1.25). Catalysed by dihydroxycyclohexadiene carboxylate dehydrogenase: LX00_05835.
Benzoate => (1R,6S)-1,6-Dihydroxycyclohexa-2,4-diene-1-carboxylate. Benzoate + NADPH + H+ + Oxygen <=> (1R,6S)-1,6-Dihydroxycyclohexa-2,4-diene-1-carboxylate + NADP+ (R05622, EC 1.14.12.10). Catalysed by benzoate/toluate 1,2-dioxygenase subunit alpha: LX00_05850; benzoate/toluate 1,2-dioxygenase subunit beta: LX00_05845; benzoate/toluate 1,2-dioxygenase reductase component: LX00_05840.

## Modules complete in this genome
Benzene degradation, benzene => catechol (M00548)
Benzoate degradation, benzoate => catechol / methylbenzoate => methylcatechol (M00551)
Catechol ortho-cleavage, catechol => 3-oxoadipate (M00568)
